Pyrimidine synthesis in Escherichia coli PA41
Subsystem of AGORA2 Escherichia coli PA41, a genome-scale metabolic model of Escherichia coli PA41, version 2.01. It holds 23 reactions and 17 genes.

- 2 ATP + L-glutamine + H2O + Bicarbonate -> 2 ADP + Carbamoyl phosphate + L-glutamate + 2 H+ + phosphate in the cytosol. Carbamoyl-Phosphate Synthase (Glutamine-Hydrolysing) (EC 6.3.5.5), encoded by 1005509.3.97_4.peg or 1005509.3.98_1.peg.
- L-aspartate + Carbamoyl phosphate -> N-Carbamoyl-L-aspartate + H+ + phosphate in the cytosol. aspartate carbamoyltransferase (EC 2.1.3.2), encoded by 1005509.3.5149_5.peg.
- (S)-dihydroorotate + H2O <-> N-Carbamoyl-L-aspartate + H+ in the cytosol. Dihydroorotase (EC 3.5.2.3), encoded by 1005509.3.1459_6.peg.
- ATP + L-glutamine + H2O + UTP -> ADP + CTP + L-glutamate + 2 H+ + phosphate in the cytosol. CTP Synthase (Glutamine) (EC 6.3.4.2), encoded by 1005509.3.3559_19.peg.
- (S)-dihydroorotate + Ubiquinone-8 -> Orotate + Ubiquinol-8 in the cytosol. dihydoorotic acid dehydrogenase (quinone8) (EC 1.3.5.2), encoded by 1005509.3.1144_12.peg.
- Orotate + 5-Phospho-alpha-D-ribose 1-diphosphate -> Orotidine 5-phosphate + Diphosphate in the cytosol. Orotidine-5-phosphate pyrophosphate phosphoribosyltransferase (EC 2.4.2.10), encoded by 1005509.3.4477_13.peg.
- H+ + Orotidine 5-phosphate -> CO2 + UMP in the cytosol. Orotidine-5-Phosphate Decarboxylase (EC 4.1.1.23), encoded by 1005509.3.1830_14.peg.
- (S)-dihydroorotate + Menaquinone 8 -> Menaquinol 8 + Orotate in the cytosol. dihydroorotic acid (menaquinone-8) (EC 1.3.5.2), encoded by 1005509.3.1144_12.peg.
- ATP + Uridine -> ADP + H+ + UMP in the cytosol. Uridine Kinase (ATP:Uridine) (EC 2.7.1.213, 2.7.1.48), encoded by BF00_RS12435.
- Cytidine + dCTP -> CMP + dCDP + H+ in the cytosol. cytidine kinase (dCTP:Cytidine) (EC 2.7.1.48), encoded by BF00_RS12435.
- Cytidine + dUTP -> CMP + dUDP + H+ in the cytosol. cytidine kinase (dUTP:Cytidine) (EC 2.7.1.48), encoded by BF00_RS12435.
- Cytidine + dATP -> CMP + dADP + H+ in the cytosol. cytidine kinase (dATP:Cytidine) (EC 2.7.1.48), encoded by BF00_RS12435.
- Cytidine + dGTP -> CMP + dGDP + H+ in the cytosol. cytidine kinase (dGTP:Cytidine) (EC 2.7.1.48), encoded by BF00_RS12435.
- Cytidine + dTTP -> CMP + dTDP + H+ in the cytosol. cytidine kinase (dTTP:Cytidine) (EC 2.7.1.48), encoded by BF00_RS12435.
- GTP + Uridine -> GDP + H+ + UMP in the cytosol. uridine kinase (GTP:Uridine) (EC 2.7.1.48), encoded by BF00_RS12435.
- ITP(3-) + Uridine -> H+ + IDP(3-) + UMP in the cytosol. uridine kinase (ITP:Uridine) (EC 2.7.1.48), encoded by BF00_RS12435.
- Uridine + UTP -> H+ + UDP + UMP in the cytosol. uridine kinase (UTP:Uridine) (EC 2.7.1.48), encoded by BF00_RS12435.
- dCTP + Uridine -> dCDP + H+ + UMP in the cytosol. uridine kinase (dCTP:Uridine) (EC 2.7.1.48), encoded by BF00_RS12435.
- dUTP + Uridine -> dUDP + H+ + UMP in the cytosol. uridine kinase (dUTP:Uridine) (EC 2.7.1.48), encoded by BF00_RS12435.
- dATP + Uridine -> dADP + H+ + UMP in the cytosol. uridine kinase (dATP:Uridine) (EC 2.7.1.48), encoded by BF00_RS12435.
- dGTP + Uridine -> dGDP + H+ + UMP in the cytosol. uridine kinase (dGTP:Uridine) (EC 2.7.1.48), encoded by BF00_RS12435.
- dTTP + Uridine -> dTDP + H+ + UMP in the cytosol. uridine kinase (dTTP:Uridine) (EC 2.7.1.48), encoded by BF00_RS12435.
- alpha-D-Ribose 5-phosphate + uracil <-> H2O + Pseudouridine 5-phosphate in the cytosol. yUMP synthetase (EC 4.2.1.70), encoded by (BF00_RS10985 and BF00_RS06740) or (BF00_RS17900 and BF00_RS18565 and BF00_RS16795 and BF00_RS09435 and BF00_RS11605 and BF00_RS24950).